A KEGG organism pathway
Organism: Melampsora larici-populina (Eukaryotes > Fungi > Basidiomycetes > Pucciniomycetes)
Genes are placed on KEGG's reference pathway by orthology. The organism may not use every step.

[Reaction sequence 1]
(1) Sulfate => Adenylyl sulfate. ATP + Sulfate <=> Diphosphate + Adenylyl sulfate (R00529, EC 2.7.7.4). Catalysed by sulfate adenylyltransferase: MELLADRAFT_33800.
(2) Adenylyl sulfate => 3'-Phosphoadenylyl sulfate. ATP + Adenylyl sulfate <=> ADP + 3'-Phosphoadenylyl sulfate (R00509, EC 2.7.1.25). Catalysed by adenylylsulfate kinase: MELLADRAFT_36977, MELLADRAFT_84506.
(3) 3'-Phosphoadenylyl sulfate => Sulfite. Thioredoxin + 3'-Phosphoadenylyl sulfate <=> Thioredoxin disulfide + Sulfite + Adenosine 3',5'-bisphosphate (R02021, EC 1.8.4.8). Catalysed by phosphoadenosine phosphosulfate reductase: MELLADRAFT_28037, MELLADRAFT_37430.
(4) Sulfite => Hydrogen sulfide. Hydrogen sulfide + 3 NADP+ + 3 H2O <=> Sulfite + 3 NADPH + 3 H+ (R00858, EC 1.8.1.2). Catalysed by sulfite reductase (NADPH) flavoprotein alpha-component: MELLADRAFT_86297; sulfite reductase (NADPH) hemoprotein beta-component: MELLADRAFT_33405.

[Further reactions]
Hydrogen sulfide => L-Cysteine. O-Acetyl-L-serine + Hydrogen sulfide <=> L-Cysteine + Acetate (R00897, EC 2.5.1.47). Catalysed by cysteine synthase: MELLADRAFT_48093, MELLADRAFT_86635.

The pathway described above: Sulfur cycle - Melampsora larici-populina
KEGG pathway mlr01320
Class: Pathway map

[Modules complete in this genome]
Assimilatory sulfate reduction, sulfate => H2S (M00176)
